# Triacylglycerol Degradation TG(20:1(11Z)/20:1(13Z)/18:3(9Z,12Z,15Z)) (SMP0013731, PW014595)

Organism: Arabidopsis thaliana
Category: Metabolic

## Description
In higher plants, the primary seed storage reserve is triacylglycerol rather than carbohydrates. Thus, triacylglycerol degradation is an important pathway from which plants obtain energy for growth. First, triacylglycerol lipase, an enzyme localized to the oil body (storage vacuole) membrane, catalyzes the conversion of a triglyceride into a 1,2-diglyceride. Second, the predicted enzyme diglyceride lipase (coloured orange in the image) is theorized to catalyze the conversion of a 1,2-diglyceride iinto a 2-acylglycerol. Third, a 2-acylglycerol is spontaneously converted into a 1-monoglyceride. Fourth, acylhydrolase catalyzes the conversion of a 1-monoglyceride into glycerol. Fifth, glycerol kinase catalyzes the conversion of glycerol into glycerol 3-phosphate. Sixth, glycerol-3-phosphate dehydrogenase (coloured dark green in the image), localized to the mitochondrial inner membrane, catalyzes the conversion of glycerol 3-phosphate into glycerone phosphate.

## Reactions and transport
1. Water + TG(20:1(11Z)/20:1(13Z)/18:3(9Z,12Z,15Z)) => Alpha-Linolenic acid + Hydrogen Ion + DG(20:1(11Z)/20:1(13Z)/0:0); catalysed by triacylglycerol lipase (SDP1); EC 3.1.1.3
2. Water + DG(20:1(11Z)/20:1(13Z)/0:0) => Hydrogen Ion + MG(0:0/20:1(13Z)/0:0) + 11Z-Eicosenoic acid; catalysed by diglyceride lipase (?); EC 3.1.1.34/3.1.1.79
3. MG(0:0/20:1(13Z)/0:0) => MG(20:1(13Z)/0:0/0:0); spontaneous
4. Water + MG(20:1(13Z)/0:0/0:0) => Glycerol + Paullinic acid + Hydrogen Ion; catalysed by acylhydrolase (DSEL); EC 3.1.1.23
5. Glycerol + Adenosine triphosphate <=> Adenosine diphosphate + Hydrogen Ion + Glycerol 3-phosphate; catalysed by glycerol kinase (NHO1); EC 2.7.1.30
6. Transport: Glycerol 3-phosphate [Cytosol] => Glycerol 3-phosphate [Mitochondrial Inner Membrane]; transporter: glycerol 3-phosphate transporter (?)
7. Glycerol 3-phosphate + an electron-transfer quinone => Glycerone phosphate + electron-transfer quinol; catalysed by glycerol-3-phosphate dehydrogenase (SDP6); EC 1.1.5.3

## Linked pathways
diacylglycerol and triacylglycerol biosynthesis via TG(20:1(11Z)/20:1(13Z)/18:3(9Z,12Z,15Z))

## Proteins
glycerol kinase (NHO1, Q9M8L4); acylhydrolase (DSEL, O49523); glycerol 3-phosphate transporter (?, Z0Z000); glycerol-3-phosphate dehydrogenase (SDP6, Q9SS48); diglyceride lipase (?, Z0Z000); triacylglycerol lipase (SDP1, Q9LZA6)

## Metabolites
11Z-Eicosenoic acid; Adenosine diphosphate; Adenosine triphosphate; Alpha-Linolenic acid; DG(20:1(11Z)/20:1(13Z)/0:0); Glycerol; Glycerol 3-phosphate; Glycerone phosphate; Hydrogen Ion; MG(0:0/20:1(13Z)/0:0); MG(20:1(13Z)/0:0/0:0); Paullinic acid; TG(20:1(11Z)/20:1(13Z)/18:3(9Z,12Z,15Z)); Water; an electron-transfer quinone; electron-transfer quinol

## References
PMID 22303259, PMID 21477884, PMID 14756771, PMID 12586344